Reactions with no subsystem in Bordetella pertussis Tohama I (part 2 of 4)
Subsystem of Bordetella pertussis Tohama I SEED model (ModelSEED/ProjectNotebooks), a genome-scale metabolic model of Bordetella pertussis Tohama I. It holds 698 reactions and 420 genes.

209. Phospholipase A2 (phosphatidate, n-C14:1) (periplasm), EC 3.1.1.4
   H2O + 1,2-ditetradec-7-enoyl-sn-glycerol 3-phosphate ⇌ H+ + tetradecenoate + 1-tetradec-7-enoyl-sn-glycerol 3-phosphate  (cytosol)
   Genes: peg.767

210. Phospholipase A1 (phosphatidate, n-C14:1) (periplasm), EC 3.1.1.32
   H2O + 1,2-ditetradec-7-enoyl-sn-glycerol 3-phosphate ⇌ H+ + tetradecenoate + 2-tetradec-7-enoyl-sn-glycerol 3-phosphate  (cytosol)
   Genes: peg.767

211. Phospholipase A1 (phosphatidylethanolamine, n-C14:1) (periplasm), EC 3.1.1.32
   H2O + phosphatidylethanolamine ditetradec-7-enoyl ⇌ H+ + tetradecenoate + 2-Acyl-sn-glycero-3-phosphoethanolamine tetradec-7-enoyl  (cytosol)
   Genes: peg.767

212. Lysophospholipase L2 (2-acylglycerophosphoglycerol, n-C14:1), EC 3.1.1.5
   H2O + 2-Acyl-sn-glycero-3-phosphoglycerol tetradec-7-enoyl ⇌ H+ + Glycerophosphoglycerol + tetradecenoate  (cytosol)
   Genes: peg.3442

213. Lysophospholipase L2 (2-acylglycerophosphoglycerol, n-C16:1), EC 3.1.1.5
   H2O + 2-Acyl-sn-glycero-3-phosphoglycerol hexadec-9-enoyl ⇌ H+ + Glycerophosphoglycerol + hexadecenoate  (cytosol)
   Genes: peg.3442

214. Lysophospholipase L1 (2-acylglycerophosphoglycerol, n-C14:1) (periplasm), EC 3.1.1.5
   H2O + 1-Acyl-sn-glycero-3-phosphoglycerol tetradec-7-enoyl ⇌ H+ + Glycerophosphoglycerol + tetradecenoate  (cytosol)
   Genes: peg.3442

215. Lysophospholipase L1 (2-acylglycerophosphoglycerol, n-C18:0) (periplasm), EC 3.1.1.5
   H2O + 1-Acyl-sn-glycero-3-phosphoglycerol octadecanoyl ⇌ H+ + Glycerophosphoglycerol + ocdca_C18H35O2  (cytosol)
   Genes: peg.3442

216. Lysophospholipase L1 (2-acylglycerophosphoglycerol, n-C18:0) (periplasm), EC 3.1.1.5
   H2O + 1-Acyl-sn-glycero-3-phosphoglycerol octadecanoyl ⇌ H+ + ocdca + Glycerophosphoglycerol  (cytosol)
   Genes: peg.3442

217. Phospholipase A1 (phosphatidate, n-C18:0) (periplasm), EC 3.1.1.32
   H2O + 1,2-dioctadecanoyl-sn-glycerol 3-phosphate ⇌ H+ + ocdca + 2-octadecanoyl-sn-glycerol 3-phosphate  (cytosol)
   Genes: peg.767

218. Phospholipase A1 (phosphatidylglycerol, n-C18:0) (periplasm), EC 3.1.1.32
   H2O + Phosphatidylglycerol dioctadecanoyl ⇌ H+ + ocdca + 2-Acyl-sn-glycero-3-phosphoglycerol octadecanoyl  (cytosol)
   Genes: peg.767

219. Lysophospholipase L2 (2-acylglycerophosphoethanolamine, n-C18:0), EC 3.1.1.5
   H2O + 2-Acyl-sn-glycero-3-phosphoethanolamine (n-C18:0) ⇌ H+ + Glycerophosphoethanolamine + ocdca  (cytosol)
   Genes: peg.3442

220. Lysophospholipase L1 (2-acylglycerophosphoethanolamine, n-C14:0) (periplasm), EC 3.1.1.5
   H2O + 1-Acyl-sn-glycero-3-phosphoethanolamine tetradecanoyl ⇌ H+ + Glycerophosphoethanolamine + Myristic acid  (cytosol)
   Genes: peg.3442

221. Lysophospholipase L2 (2-acylglycerophosphoethanolamine, n-C14:0), EC 3.1.1.5
   H2O + 2-Acyl-sn-glycero-3-phosphoethanolamine tetradecanoyl ⇌ H+ + Glycerophosphoethanolamine + Myristic acid  (cytosol)
   Genes: peg.3442

222. Lysophospholipase L2 (2-acylglycerophosphoethanolamine, n-C12:0), EC 3.1.1.5
   H2O + 2-Acyl-sn-glycero-3-phosphoethanolamine dodecanoyl ⇌ H+ + Glycerophosphoethanolamine + ddca  (cytosol)
   Genes: peg.3442

223. Phospholipase A2 (phosphatidylglycerol, n-C12:0) (periplasm), EC 3.1.1.4
   H2O + Phosphatidylglycerol didodecanoyl ⇌ H+ + ddca + 1-Acyl-sn-glycero-3-phosphoglycerol dodecanoyl  (cytosol)
   Genes: peg.767

224. Phospholipase A2 (phosphatidate, n-C12:0) (periplasm), EC 3.1.1.4
   H2O + 1,2-didodecanoyl-sn-glycerol 3-phosphate ⇌ H+ + ddca + 1-dodecanoyl-sn-glycerol 3-phosphate  (cytosol)
   Genes: peg.767

225. 1-tetradecanoyl-sn-glycerol 3-phosphate O-acyltransferase (n-C12:0), EC 2.3.1.51
   Dodecanoyl-ACP + 1-dodecanoyl-sn-glycerol 3-phosphate → ACP + 1,2-didodecanoyl-sn-glycerol 3-phosphate  (cytosol)
   Genes: peg.277

226. diacylglycerol kinase (n-C12:0), EC 2.7.1.107
   ATP + 1,2-Diacyl-sn-glycerol didodecanoyl ⇌ ADP + 1,2-didodecanoyl-sn-glycerol 3-phosphate  (cytosol)
   Genes: peg.3081

227. CDP-diacylglycerol synthetase (n-C12:0), EC 2.7.7.41
   CTP + 1,2-didodecanoyl-sn-glycerol 3-phosphate ⇌ PPi + CDP-1,2-didodecanoylglycerol  (cytosol)
   Genes: peg.1244

228. Phosphatidylserine syntase (n-C12:0), EC 2.7.8.8
   L-Serine + CDP-1,2-didodecanoylglycerol → CMP + H+ + phosphatidylserine didodecanoyl  (cytosol)
   Genes: peg.686

229. Phospholipase A2 (phosphatidylethanolamine, n-C14:0) (periplasm), EC 3.1.1.4
   H2O + phosphatidylethanolamine ditetradecanoyl ⇌ H+ + Myristic acid + 1-Acyl-sn-glycero-3-phosphoethanolamine tetradecanoyl  (cytosol)
   Genes: peg.767

230. Phospholipase A1 (phosphatidate, n-C14:0) (periplasm), EC 3.1.1.32
   H2O + 1,2-ditetradecanoyl-sn-glycerol 3-phosphate ⇌ H+ + Myristic acid + 2-tetradecanoyl-sn-glycerol 3-phosphate  (cytosol)
   Genes: peg.767

231. Phospholipase A1 (phosphatidylethanolamine, n-C14:0) (periplasm), EC 3.1.1.32
   H2O + phosphatidylethanolamine ditetradecanoyl ⇌ H+ + Myristic acid + 2-Acyl-sn-glycero-3-phosphoethanolamine tetradecanoyl  (cytosol)
   Genes: peg.767

232. Lysophospholipase L1 (2-acylglycerophosphotidate, n-C14:0) (periplasm), EC 3.1.1.5
   H2O + 1-tetradecanoyl-sn-glycerol 3-phosphate ⇌ H+ + Glycerol-3-phosphate + Myristic acid  (cytosol)
   Genes: peg.3442

233. glycerol-3-phosphate acyltransferase (C12:0), EC 2.3.1.15
   Glycerol-3-phosphate + Dodecanoyl-ACP → ACP + 1-dodecanoyl-sn-glycerol 3-phosphate  (cytosol)
   Genes: peg.1510 and peg.2146

234. Phosphatidylglycerol synthase (n-C16:1), EC 2.7.8.5
   Glycerol-3-phosphate + CDP-1,2-dihexadec-9-enoylglycerol ⇌ CMP + Phosphatidylglycerophosphate dihexadec-9-enoyl  (cytosol)
   Genes: peg.1819

235. phosphatidylglycerol phosphate phosphatase (n-C16:1), EC 3.1.3.27
   H2O + Phosphatidylglycerophosphate dihexadec-9-enoyl → Phosphate + H+ + Phosphatidylglycerol dihexadec-9-enoyl  (cytosol)
   Genes: peg.3077

236. Phospholipase A1 (phosphatidylglycerol, n-C16:1) (periplasm), EC 3.1.1.32
   H2O + Phosphatidylglycerol dihexadec-9-enoyl ⇌ H+ + hexadecenoate + 2-Acyl-sn-glycero-3-phosphoglycerol hexadec-9-enoyl  (cytosol)
   Genes: peg.767

237. Phospholipase A1 (phosphatidylethanolamine, n-C16:1) (periplasm), EC 3.1.1.32
   H2O + phosphatidylethanolamine dihexadec-9enoyl ⇌ H+ + hexadecenoate + 2-Acyl-sn-glycero-3-phosphoethanolamine hexadec-9-enoyl  (cytosol)
   Genes: peg.767

238. Phospholipase A1 (phosphatidate, n-C16:1) (periplasm), EC 3.1.1.32
   H2O + 1,2-dihexadec-9-enoyl-sn-glycerol 3-phosphate ⇌ H+ + hexadecenoate + 2-hexadec-9-enoyl-sn-glycerol 3-phosphate  (cytosol)
   Genes: peg.767

239. Lysophospholipase L2 (2-acylglycerophosphotidate, n-C16:1), EC 3.1.1.5
   H2O + 2-hexadec-9-enoyl-sn-glycerol 3-phosphate ⇌ H+ + Glycerol-3-phosphate + hexadecenoate  (cytosol)
   Genes: peg.3442

240. Lysophospholipase L2 (2-acylglycerophosphotidate, n-C14:1), EC 3.1.1.5
   H2O + 2-tetradec-7-enoyl-sn-glycerol 3-phosphate ⇌ H+ + Glycerol-3-phosphate + tetradecenoate  (cytosol)
   Genes: peg.3442

241. glycerol-3-phosphate acyltransferase (C18:0), EC 2.3.1.15
   Glycerol-3-phosphate + Octadecanoyl-ACP → ACP + 1-octadecanoyl-sn-glycerol 3-phosphate  (cytosol)
   Genes: peg.1510 and peg.2146

242. 1-octadecanoyl-sn-glycerol 3-phosphate O-acyltransferase (n-C18:0), EC 2.3.1.51
   Octadecanoyl-ACP + 1-octadecanoyl-sn-glycerol 3-phosphate → ACP + 1,2-dioctadecanoyl-sn-glycerol 3-phosphate  (cytosol)
   Genes: peg.277

243. CDP-diacylglycerol synthetase (n-C18:0), EC 2.7.7.41
   CTP + 1,2-dioctadecanoyl-sn-glycerol 3-phosphate ⇌ PPi + CDP-1,2-dioctadecanoylglycerol  (cytosol)
   Genes: peg.1244

244. Phosphatidylserine syntase (n-C18:0), EC 2.7.8.8
   L-Serine + CDP-1,2-dioctadecanoylglycerol → CMP + H+ + phosphatidylserine dioctadecanoyl  (cytosol)
   Genes: peg.686

245. Phospholipase A1 (phosphatidate, n-C18:0) (periplasm), EC 3.1.1.32
   H2O + 1,2-dioctadecanoyl-sn-glycerol 3-phosphate ⇌ H+ + ocdca_C18H35O2 + 2-octadecanoyl-sn-glycerol 3-phosphate  (cytosol)
   Genes: peg.767

246. Phospholipase A1 (phosphatidylethanolamine, n-C18:0) (periplasm), EC 3.1.1.32
   H2O + phosphatidylethanolamine dioctadecanoyl ⇌ H+ + ocdca_C18H35O2 + 2-Acyl-sn-glycero-3-phosphoethanolamine (n-C18:0)  (cytosol)
   Genes: peg.767

247. Phospholipase A2 (phosphatidylglycerol, n-C18:0) (periplasm), EC 3.1.1.4
   H2O + Phosphatidylglycerol dioctadecanoyl ⇌ H+ + ocdca_C18H35O2 + 1-Acyl-sn-glycero-3-phosphoglycerol octadecanoyl  (cytosol)
   Genes: peg.767

248. Phospholipase A2 (phosphatidylethanolamine, n-C18:0) (periplasm), EC 3.1.1.4
   H2O + phosphatidylethanolamine dioctadecanoyl ⇌ 3 H+ + ocdca_C18H35O2 + L-2-Lysophosphatidylethanolamine  (cytosol)
   Genes: peg.767

249. Phospholipase A1 (phosphatidylglycerol, n-C18:0) (periplasm), EC 3.1.1.32
   H2O + Phosphatidylglycerol dioctadecanoyl ⇌ H+ + ocdca_C18H35O2 + 2-Acyl-sn-glycero-3-phosphoglycerol octadecanoyl  (cytosol)
   Genes: peg.767

250. Lysophospholipase L2 (2-acylglycerophosphoglycerol, n-C18:0), EC 3.1.1.5
   H2O + 2-Acyl-sn-glycero-3-phosphoglycerol octadecanoyl ⇌ H+ + ocdca + Glycerophosphoglycerol  (cytosol)
   Genes: peg.3442

251. Phospholipase A1 (phosphatidylethanolamine, n-C18:0) (periplasm), EC 3.1.1.32
   H2O + phosphatidylethanolamine dioctadecanoyl ⇌ H+ + ocdca + 2-Acyl-sn-glycero-3-phosphoethanolamine (n-C18:0)  (cytosol)
   Genes: peg.767

252. Phospholipase A2 (phosphatidylethanolamine, n-C18:0) (periplasm), EC 3.1.1.4
   H2O + phosphatidylethanolamine dioctadecanoyl ⇌ 3 H+ + ocdca + L-2-Lysophosphatidylethanolamine  (cytosol)
   Genes: peg.767

253. Phospholipase A2 (phosphatidylethanolamine, n-C18:1) (periplasm), EC 3.1.1.4
   H2O + phosphatidylethanolamine dioctadec-11-enoyl ⇌ H+ + L-2-Lysophosphatidylethanolamine + octadecenoate  (cytosol)
   Genes: peg.767

254. Lysophospholipase L1 (2-acylglycerophosphoethanolamine, n-C18:0) (periplasm), EC 3.1.1.5
   H2O + H+ + L-2-Lysophosphatidylethanolamine → Glycerophosphoethanolamine + ocdca  (cytosol)
   Genes: peg.3442

255. Lysophospholipase L1 (2-acylglycerophosphoethanolamine, n-C18:0) (periplasm), EC 3.1.1.5
   H2O + H+ + L-2-Lysophosphatidylethanolamine → Glycerophosphoethanolamine + ocdca_C18H35O2  (cytosol)
   Genes: peg.3442

256. Phospholipase A2 (phosphatidate, n-C18:1) (periplasm), EC 3.1.1.4
   H2O + 1,2-dioctadec-11-enoyl-sn-glycerol 3-phosphate ⇌ H+ + octadecenoate + 1-octadec-11-enoyl-sn-glycerol 3-phosphate  (cytosol)
   Genes: peg.767

257. Phospholipase A2 (phosphatidylglycerol, n-C18:1) (periplasm), EC 3.1.1.4
   H2O + Phosphatidylglycerol dioctadec-11-enoyl ⇌ H+ + octadecenoate + 1-Acyl-sn-glycero-3-phosphoglycerol octadec-11-enoyl  (cytosol)
   Genes: peg.767

258. fatty-acid--CoA ligase (octadecenoate), EC 6.2.1.3
   ATP + CoA + H+ + octadecenoate → PPi + AMP + Octadecenoyl-CoA  (cytosol)
   Genes: peg.2483 or peg.283 or peg.2865 or peg.3482 or peg.460 or peg.544 or peg.674 or peg.811 or peg.958

259. Phospholipase A1 (phosphatidylglycerol, n-C18:1) (periplasm), EC 3.1.1.32
   H2O + Phosphatidylglycerol dioctadec-11-enoyl ⇌ H+ + octadecenoate + 2-Acyl-sn-glycero-3-phosphoglycerol octadec-11-enoyl  (cytosol)
   Genes: peg.767

260. Lysophospholipase L1 (2-acylglycerophosphotidate, n-C18:1) (periplasm), EC 3.1.1.5
   H2O + 1-octadec-11-enoyl-sn-glycerol 3-phosphate ⇌ H+ + Glycerol-3-phosphate + octadecenoate  (cytosol)
   Genes: peg.3442

261. glycerol-3-phosphate dehydrogenase (demethylmenaquinone-8), EC 1.1.99.5
   Glycerol-3-phosphate + 2-Demethylmenaquinone 8 → Glycerone-phosphate + 2-Demethylmenaquinol 8  (cytosol)
   Genes: peg.2333

262. fumarate reductase, EC 1.3.99.1
   Fumarate + 2-Demethylmenaquinol 8 ⇌ Succinate + 2-Demethylmenaquinone 8  (cytosol)
   Genes: (peg.2070 and peg.2071 and peg.2072 and peg.2073) or (peg.2070 and peg.2071 and peg.2072 and peg.2073 and peg.2336)

263. fumarate reductase, EC 1.3.99.1
   Fumarate + Menaquinol 8 ⇌ Succinate + Menaquinone 8  (cytosol)
   Genes: (peg.2070 and peg.2071 and peg.2072 and peg.2073) or (peg.2070 and peg.2071 and peg.2072 and peg.2073 and peg.2336)

264. succinate transporter in/out via proton symport, EC 2.A.56.-.-
   Succinate [extracellular] + H+ [extracellular] ⇌ Succinate [cytosol] + H+ [cytosol]
   Genes: peg.1499 or peg.1682 or peg.200 or peg.2357 or peg.56

265. Succinate-semialdehyde:NADP+ oxidoreductase, EC 1.2.1.16
   H2O + NADP + 4-Oxobutanoate ⇌ NADPH + Succinate + 2 H+  (cytosol)
   Genes: peg.1728 or peg.655

266. succinate dehydrogenase (irreversible), EC 1.3.99.1
   Succinate + Ubiquinone-8 ⇌ Fumarate + Ubiquinol-8  (cytosol)
   Genes: (peg.2070 and peg.2071 and peg.2072 and peg.2073) or (peg.2070 and peg.2071 and peg.2072 and peg.2073 and peg.2336)

267. fumarate transport in/out via proton symport, EC 2.A.56.-.-
   H+ [extracellular] + Fumarate [extracellular] ⇌ H+ [cytosol] + Fumarate [cytosol]
   Genes: peg.1499 or peg.1682 or peg.200 or peg.2357 or peg.56

268. NADH dehydrogenase (menaquinone-8 & 0 protons), EC 1.6.5.3
   NADH + H+ + Menaquinone 8 → NAD + Menaquinol 8  (cytosol)
   Genes: peg.3080

269. cytochrome oxidase bd (menaquinol-8: 2 protons)
   0.5 O2 [cytosol] + 2 H+ [cytosol] + Menaquinol 8 [cytosol] → H2O [cytosol] + 2 H+ [extracellular] + Menaquinone 8 [cytosol]
   Genes: peg.2073 or (peg.222 and peg.223) or (peg.235 and peg.236) or (peg.2409 and peg.2410 and peg.2411) or (peg.2585 and peg.2586 and peg.2587 and peg.2588) or (peg.2845 and peg.2846)

270. L-Lactate dehydrogenase (menaquinone), EC 1.1.2.3
   L-Lactate + Menaquinone 8 → Pyruvate + Menaquinol 8  (cytosol)
   Genes: peg.1138 or peg.1469 or peg.417

271. D-lactate dehydrogenase, EC 1.1.2.4
   D-Lactate + Ubiquinone-8 ⇌ Pyruvate + Ubiquinol-8  (cytosol)
   Genes: peg.567

272. L-Lactate dehydrogenase (ubiquinone), EC 1.1.2.3
   L-Lactate + Ubiquinone-8 ⇌ Pyruvate + Ubiquinol-8  (cytosol)
   Genes: peg.1138 or peg.1469 or peg.417

273. D-Amino acid dehydrogenase, EC 1.4.99.1
   H2O + FAD + D-Alanine ⇌ NH3 + Pyruvate + FADH2  (cytosol)
   Genes: peg.1600 or peg.2657 or peg.3686

274. rxn02346, EC 4.1.2.20
   Pyruvate + Tartronate semialdehyde ⇌ 2-Dehydro-3-deoxy-D-glucarate  (cytosol)
   Genes: peg.2451

275. Glycolate oxidase
   Glycolate + Menaquinone 8 → Glyoxalate + Menaquinol 8  (cytosol)
   Genes: peg.2558 and peg.2559 and peg.2560

276. aldehyde dehydrogenase (glyoxylate, NAD)
   H2O + NAD + Glyoxalate ⇌ NADH + 2 H+ + Oxalate  (cytosol)
   Genes: peg.1883 or peg.2015 or peg.3612

277. Glycolate oxidase
   Glycolate + Ubiquinone-8 ⇌ Glyoxalate + Ubiquinol-8  (cytosol)
   Genes: peg.2558 and peg.2559 and peg.2560

278. glycerol-3-phosphate dehydrogenase (menaquinone-8), EC 1.1.99.5
   Glycerol-3-phosphate + Menaquinone 8 → Glycerone-phosphate + Menaquinol 8  (cytosol)
   Genes: peg.2333

279. dihydroorotic acid (menaquinone-8), EC 1.3.3.1
   S-Dihydroorotate + Menaquinone 8 → Orotate + Menaquinol 8  (cytosol)
   Genes: peg.3038

280. Orotidine-5'-phosphate:pyrophosphate phosphoribosyltransferase, EC 2.4.2.10
   PRPP + Orotate → PPi + Orotidylic acid  (cytosol)
   Genes: peg.321

281. Orotidine-5'-phosphate carboxy-lyase, EC 4.1.1.23
   H+ + Orotidylic acid → CO2 + UMP  (cytosol)
   Genes: peg.3079

282. UDPMurAc(oyl-L-Ala-D-gamma-Glu-L-Lys-D-Ala-D-Ala):undecaprenyl-, EC 2.7.8.13
   Undecaprenylphosphate + UDP-N-acetylmuramoyl-L-alanyl-D-glutamyl-6-carboxy-L-lysyl-D-alanyl- D-alanine ⇌ UMP + Undecaprenyl-diphospho-N-acetylmuramoyl-L-alanyl-D-glutamyl-meso-2-6-diaminopimeloyl-D-alanyl-D-alanine  (cytosol)
   Genes: peg.2674

283. ATP:nucleoside-phosphate phosphotransferase, EC 2.7.4.4
   ATP + UMP ⇌ ADP + UDP  (cytosol)
   Genes: peg.1241

284. UDPMurAc(oyl-L-Ala-D-gamma-Glu-L-Lys-D-Ala-D-Ala):undecaprenyl-, EC 2.7.8.13
   Undecaprenylphosphate + UDPMurAc(oyl-L-Ala-D-gamma-Glu-L-Lys-D-Ala-D-Ala) ⇌ UMP + MurAc(oyl-L-Ala-D-gamma-Glu-L-Lys-D-Ala-D-Ala)-diphospho- undecaprenol  (cytosol)
   Genes: peg.2674

285. UDP-N-acetylglucosamine:undecaprenylphosphate N-acetylglucosamine -1-phosphate transferase, EC 2.7.8.33
   UDP-N-acetylglucosamine + Undecaprenylphosphate ⇌ UMP + Undecaprenyl diphospho N-acetyl-glucosamine  (cytosol)
   Genes: peg.2788

286. UDP-N-acetylglucosamine-N-acetylmuramyl-(pentapeptide)pyrophosphoryl-undecaprenol N-acetylglucosamine transferase, EC 2.4.1.227
   UDP-N-acetylglucosamine + MurAc(oyl-L-Ala-D-gamma-Glu-L-Lys-D-Ala-D-Ala)-diphospho- undecaprenol ⇌ UDP + Undecaprenyl-diphospho-N-acetylmuramoyl-(N-acetylglucosamine)-L-alanyl-gamma-D-glutamyl-L-lysyl-D-alanyl-D-alanine  (cytosol)
   Genes: peg.2671

287. Undecaprenyl-diphospho-N-acetylmuramoyl-(N-acetylglucosamine)-, EC 6.3.1.2
   ATP + NH3 + Undecaprenyl-diphospho-N-acetylmuramoyl-(N-acetylglucosamine)-L-alanyl-gamma-D-glutamyl-L-lysyl-D-alanyl-D-alanine → ADP + Phosphate + H+ + Undecaprenyl-diphospho-N-acetylmuramoyl-(N-acetylglucosamine)-L-alanyl-D-isoglutaminyl-L-lysyl-D-alanyl-D-alanine  (cytosol)
   Genes: peg.1407

288. UDP-N-acetylglucosamine-N-acetylmuramyl-(pentapeptide)pyrophosphoryl-undecaprenol N-acetylglucosamine transferase, EC 2.4.1.227
   UDP-N-acetylglucosamine + Undecaprenyl-diphospho-N-acetylmuramoyl-L-alanyl-D-glutamyl-meso-2-6-diaminopimeloyl-D-alanyl-D-alanine ⇌ UDP + Undecaprenyl-diphospho-N-acetylmuramoyl--N-acetylglucosamine-L-ala-D-glu-meso-2-6-diaminopimeloyl-D-ala-D-ala  (cytosol)
   Genes: peg.2671

289. Undecaprenyl-diphospho-N-acetylmuramoyl-(N-acetylglucosamine)-, EC 6.3.1.2
   ATP + NH3 + Undecaprenyl-diphospho-N-acetylmuramoyl--N-acetylglucosamine-L-ala-D-glu-meso-2-6-diaminopimeloyl-D-ala-D-ala → ADP + Phosphate + H+ + Undecaprenyl-diphospho-N-acetylmuramoyl-(N-acetylglucosamine)-L-alanyl-D-glutaminyl-meso-2,6-diaminopimeloyl-D-alanyl-D-alanine  (cytosol)
   Genes: peg.1407

290. NADH dehydrogenase (demethylmenaquinone-8 & 0 protons), EC 1.6.5.3
   NADH + H+ + 2-Demethylmenaquinone 8 → NAD + 2-Demethylmenaquinol 8  (cytosol)
   Genes: peg.3080

291. Glycolate oxidase
   Glycolate + 2-Demethylmenaquinone 8 → Glyoxalate + 2-Demethylmenaquinol 8  (cytosol)
   Genes: peg.2558 and peg.2559 and peg.2560

292. S-adenosylmethione:2-demethylmenaquinone methyltransferase
   S-Adenosyl-L-methionine + 2-Demethylmenaquinone 8 → S-Adenosyl-homocysteine + H+ + Menaquinone 8  (cytosol)
   Genes: peg.134

293. Methyltransferase, EC 2.1.1.-
   S-Adenosyl-homocysteine + H+ + 5-Methyltetrahydropteroyltri-L-glutamate ⇌ S-Adenosyl-L-methionine + Tetrahydropteroyltri-L-glutamate  (cytosol)
   Genes: peg.2244

294. Biotin synthase, EC 2.8.1.6
   S-Adenosyl-L-methionine + S + Dethiobiotin → L-Methionine + H+ + BIOT + 5'-Deoxyadenosine  (cytosol)
   Genes: peg.2399

295. aminopeptidase
   H2O + H+ + met-L-ala-L ⇌ L-Alanine + L-Methionine  (cytosol)
   Genes: peg.1238 or peg.2104 or peg.2124 or peg.758

296. aminopeptidase, EC 3.4.11.2
   H2O + ala-L-Thr-L ⇌ L-Alanine + L-Threonine  (cytosol)
   Genes: peg.1238 or peg.2104 or peg.2124 or peg.758

297. Protein synthesis (B. subtilis)
   0.4928 L-Glutamate + 0.7723 Glycine + 0.5051 L-Alanine + 0.6114 L-Lysine + 0.2801 L-Aspartate + 0.3653 L-Arginine + 0.4928 L-Glutamine + 0.4091 L-Serine + 0.2145 L-Methionine + 0.1028 L-Tryptophan + 0.3329 L-Phenylalanine + 0.2097 L-Tyrosine + 0.1073 L-Cysteine + 0.6555 L-Leucine + 0.1546 L-Histidine + 0.3041 L-Proline + 0.2801 L-Asparagine + 0.5807 L-Valine + 0.3526 L-Threonine + 0.5107 L-Isoleucine ⇌ Protein  (cytosol)
   Genes: peg.10 and peg.1082 and peg.11 and peg.12 and peg.1239 and peg.1311 and peg.150 and peg.1542 and peg.1615 and peg.1618 and peg.1670 and peg.1674 and peg.1786 and peg.1792 and peg.1793 and peg.1908 and peg.1920 and peg.1925 and peg.2147 and peg.2171 and peg.2274 and peg.2275 and peg.2276 and peg.2277 and peg.2450 and peg.2466 and peg.2467 and peg.2469 and peg.2606 and peg.2613 and peg.2614 and peg.2628 and peg.28 and peg.29 and peg.2952 and peg.3188 and peg.3189 and peg.3192 and peg.3193 and peg.3194 and peg.3195 and peg.3196 and peg.3197 and peg.3198 and peg.3199 and peg.3200 and peg.3201 and peg.3202 and peg.3205 and peg.3206 and peg.3207 and peg.3208 and peg.3209 and peg.3210 and peg.3211 and peg.3212 and peg.3213 and peg.3214 and peg.3217 and peg.3218 and peg.3219 and peg.322 and peg.3220 and peg.3222 and peg.323 and peg.324 and peg.424 and peg.478 and peg.618 and peg.647 and peg.648 and peg.688 and peg.851 and peg.961 and peg.97 and peg.997

298. aminopeptidase, EC 3.4.11.2
   H2O + Ala-His ⇌ L-Alanine + L-Histidine  (cytosol)
   Genes: peg.1238 or peg.2104 or peg.2124 or peg.758

299. aminopeptidase, EC 3.4.11.2
   H2O + Ala-Gln ⇌ L-Alanine + L-Glutamine  (cytosol)
   Genes: peg.1238 or peg.2104 or peg.2124 or peg.758

300. aminopeptidase
   H2O + ala-L-glu-L ⇌ L-Glutamate + L-Alanine  (cytosol)
   Genes: peg.1238 or peg.2104 or peg.2124 or peg.758

301. GLUt4i
   L-Glutamate [extracellular] + Na+ [extracellular] ⇌ L-Glutamate [cytosol] + Na+ [cytosol]
   Genes: peg.348

302. aminopeptidase
   H2O + gly-glu-L ⇌ L-Glutamate + Glycine  (cytosol)
   Genes: peg.1238 or peg.2104 or peg.2124 or peg.758

303. 4-Aminobutanoate:2-oxoglutarate aminotransferase, EC 2.6.1.19
   2-Oxoglutarate + GABA ⇌ L-Glutamate + 4-Oxobutanoate  (cytosol)
   Genes: peg.1729 or peg.2010

304. glutathione hydralase (periplasmic), EC 2.3.2.2
   H2O + GSH ⇌ L-Glutamate + Cys-Gly  (cytosol)
   Genes: peg.217 or peg.2377 or peg.2696 or peg.2747 or peg.3765

305. (5-Glutamyl)-peptide:amino-acid 5-glutamyltransferase, EC 2.3.2.2
   L-Glutamate + L-3-Cyanoalanine ⇌ H2O + gamma-Glutamyl-beta-cyanoalanine  (cytosol)
   Genes: peg.217 or peg.2377 or peg.2696 or peg.2747 or peg.3765

306. L-Tyrosine:2-oxoglutarate aminotransferase, EC 2.6.1.1
   2-Oxoglutarate + L-Tyrosine ⇌ L-Glutamate + p-hydroxyphenylpyruvate  (cytosol)
   Genes: peg.1916 or peg.3340

307. L-Phenylalanine:2-oxoglutarate aminotransferase, EC 2.6.1.1
   2-Oxoglutarate + L-Phenylalanine ⇌ L-Glutamate + Phenylpyruvate  (cytosol)
   Genes: peg.1916 or peg.3340

308. (5-Glutamyl)-peptide:amino-acid 5-glutamyltransferase, EC 2.3.2.2
   L-Glutamate + H+ + L-3-Cyanoalanine → H2O + CO2 + gamma-Glutamyl-3-aminopropiononitrile  (cytosol)
   Genes: peg.217 or peg.2377 or peg.2696 or peg.2747 or peg.3765

309. 4-Hydroxy-L-glutamate:2-oxoglutarate aminotransferase, EC 2.6.1.23
   2-Oxoglutarate + 4-Hydroxy-L-glutamate ⇌ L-Glutamate + 4-Hydroxy-2-oxoglutarate  (cytosol)
   Genes: peg.2458 or peg.3435 or peg.486

310. 10-Formyltetrahydrofolate:L-glutamate ligase (ADP-forming), EC 6.3.2.12
   ATP + L-Glutamate + 10-Formyltetrahydrofolate → ADP + Phosphate + H+ + 10-Formyl-THF-L-glutamate  (cytosol)
   Genes: peg.1232

311. N-Succinyl-L-2,6-diaminoheptanedioate:2-ocoglytarate, EC 2.6.1.17
   2-Oxoglutarate + N-Succinyl-L-2,6-diaminopimelate ⇌ L-Glutamate + N-Succinyl-L-2-amino-6-oxopimelate  (cytosol)
   Genes: GAP FILLING

312. membrane alanyl aminopeptidase, EC 3.4.11.2
   H2O + Cys-Gly ⇌ Glycine + L-Cysteine  (cytosol)
   Genes: peg.1238 or peg.2104 or peg.2124 or peg.758

313. Gly-Phe aminopeptidase, EC 3.4.11.2
   H2O + Gly-Phe ⇌ Glycine + L-Phenylalanine  (cytosol)
   Genes: peg.1238 or peg.2104 or peg.2124 or peg.758

314. aminopeptidase, EC 3.4.11.2
   H2O + gly-asp-L ⇌ Glycine + L-Aspartate  (cytosol)
   Genes: peg.1238 or peg.2104 or peg.2124 or peg.758

315. Gly-Cys aminopeptidase, EC 3.4.11.2
   H2O + Gly-Cys ⇌ Glycine + L-Cysteine  (cytosol)
   Genes: peg.1238 or peg.2104 or peg.2124 or peg.758

316. aminopeptidase, EC 3.4.11.2
   H2O + gly-asn-L ⇌ Glycine + L-Asparagine  (cytosol)
   Genes: peg.1238 or peg.2104 or peg.2124 or peg.758

317. Gly-Try aminopeptidase, EC 3.4.11.2
   H2O + Gly-Tyr ⇌ Glycine + L-Tyrosine  (cytosol)
   Genes: peg.1238 or peg.2104 or peg.2124 or peg.758

318. aldehyde dehydrogenase (aminoacetaldehyde, NAD)
   H2O + NAD + Aminoacetaldehyde ⇌ NADH + Glycine + 2 H+  (cytosol)
   Genes: peg.1883 or peg.2015 or peg.3612

319. Gly-Leu aminopeptidase, EC 3.4.11.2
   H2O + Gly-Leu ⇌ Glycine + L-Leucine  (cytosol)
   Genes: peg.1238 or peg.2104 or peg.2124 or peg.758

320. aminopeptidase, EC 3.4.11.2
   H2O + Gly-Met ⇌ Glycine + L-Methionine  (cytosol)
   Genes: peg.1238 or peg.2104 or peg.2124 or peg.758

321. aminopeptidase, EC 3.4.13.18
   H2O + L-alanylglycine ⇌ Glycine + L-Alanine  (cytosol)
   Genes: peg.1238 or peg.2104 or peg.2124 or peg.758

322. aminopeptidase, EC 3.4.13.18
   H2O + Gly-Gln ⇌ Glycine + L-Glutamine  (cytosol)
   Genes: peg.1238 or peg.2104 or peg.2124 or peg.758

323. Aminoacetic acid:oxygen oxidoreductase (deaminating), EC 1.4.3.3
   H2O + O2 + Glycine → NH3 + H2O2 + Glyoxalate  (cytosol)
   Genes: peg.1929

324. Carbon-dioxide:L-glutamine amido-ligase (ADP-forming,, EC 6.3.5.5
   H2O + 2 ATP + L-Glutamine + H2CO3 → 2 ADP + Phosphate + L-Glutamate + H+ + Carbamoylphosphate  (cytosol)
   Genes: peg.1272 and peg.1273

325. Carbamoyl-phosphate:L-aspartate carbamoyltransferase, EC 2.1.3.2
   L-Aspartate + Carbamoylphosphate → Phosphate + 2 H+ + N-Carbamoyl-L-aspartate  (cytosol)
   Genes: peg.2263 or peg.275

326. (S)-Dihydroorotate amidohydrolase, EC 3.5.2.3
   H2O + S-Dihydroorotate ⇌ H+ + N-Carbamoyl-L-aspartate  (cytosol)
   Genes: peg.2681 or peg.276

327. rxn05144
   L-Glutamine + Glyceraldehyde3-phosphate + D-Ribulose5-phosphate → 3 H2O + Phosphate + Pyridoxal phosphate + L-Glutamate + 2 H+  (cytosol)
   Genes: GAP FILLING

328. UDP-N-acetylmuramate:L-alanine ligase (ADP-forming), EC 6.3.2.8
   ATP + L-Alanine + UDP-MurNAc → ADP + Phosphate + H+ + UDP-N-acetylmuramoyl-L-alanine  (cytosol)
   Genes: peg.2670

329. UDP-N-acetylmuramoyl-L-alanine:D-glutamate ligase(ADP-forming), EC 6.3.2.9
   ATP + D-Glutamate + UDP-N-acetylmuramoyl-L-alanine → ADP + Phosphate + H+ + UDP-N-acetylmuramoyl-L-alanyl-D-glutamate  (cytosol)
   Genes: peg.2673

330. aminopeptidase, EC 3.4.11.2
   H2O + Ala-Leu ⇌ L-Alanine + L-Leucine  (cytosol)
   Genes: peg.1238 or peg.2104 or peg.2124 or peg.758

331. aminopeptidase, EC 3.4.11.2
   H2O + ala-L-asp-L ⇌ L-Alanine + L-Aspartate  (cytosol)
   Genes: peg.1238 or peg.2104 or peg.2124 or peg.758

332. L-aspartate oxidase, EC 1.4.3.16
   O2 + L-Aspartate → H2O2 + H+ + Iminoaspartate  (cytosol)
   Genes: GAP FILLING

333. L-methionine:oxidized-thioredoxin S-oxidoreductase, EC 1.8.4.13
   H2O + L-Methionine + trdox ⇌ L-Methionine S-oxide + trdrd  (cytosol)
   Genes: peg.2686

334. 2'-Deoxycytidine diphosphate:oxidized-thioredoxin 2'-oxidoreductase, EC 1.17.4.1
   CDP + trdrd → H2O + dCDP + trdox  (cytosol)
   Genes: peg.2632 and peg.2633

335. Ribonucleotide reductase: GDP, EC 1.17.4.1
   GDP + trdrd → H2O + dGDP + trdox  (cytosol)
   Genes: peg.2632 and peg.2633

336. ATP:nucleoside-diphosphate phosphatransferase, EC 2.7.4.6
   ATP + dGDP ⇌ ADP + dGTP  (cytosol)
   Genes: peg.1924

337. DNA synthesis
   0.884 dATP + 0.6692 dGTP + 0.6684 dCTP + 0.8807 TTP ⇌ 3.1023 PPi + DNA  (cytosol)
   Genes: peg.1093 and peg.1113 and peg.1115 and peg.1363 and peg.1548 and peg.1784 and peg.1907 and peg.2044 and peg.2905 and peg.3141 and peg.3143 and peg.3240 and peg.3390 and peg.421 and peg.422 and peg.423 and peg.824

338. Ribonucleotide reductase: ADP, EC 1.17.4.1
   ADP + trdrd → H2O + dADP + trdox  (cytosol)
   Genes: peg.2632 and peg.2633

339. guanylate kinase (GMP:dATP), EC 2.7.4.8
   dATP + GMP ⇌ GDP + dADP  (cytosol)
   Genes: peg.1389

340. ATP:nucleoside-diphosphate phosphatransferase, EC 2.7.4.6
   ATP + dADP ⇌ ADP + dATP  (cytosol)
   Genes: peg.1924

341. 2'-Deoxyuridine 5'-diphosphate:oxidized-thioredoxin, EC 1.17.4.1
   UDP + trdrd → H2O + dUDP + trdox  (cytosol)
   Genes: peg.2632 and peg.2633

342. ATP:dTMP phosphotransferase, EC 2.7.4.4
   ATP + dUMP ⇌ ADP + dUDP  (cytosol)
   Genes: peg.1241

343. hydrogen peroxide reductase (thioredoxin), EC 1.11.1.-
   H2O2 + trdrd → 2 H2O + trdox  (cytosol)
   Genes: peg.1112 or peg.1506

344. thiazole phosphate synthesis
   ATP + L-Tyrosine + L-Cysteine + 1-deoxy-D-xylulose5-phosphate → H2O + CO2 + PPi + AMP + L-Alanine + 4-Methyl-5--2-phosphoethyl-thiazole + 4-Hydroxy-benzylalcohol  (cytosol)
   Genes: peg.1582 and peg.3179 and peg.3265 and peg.532

345. L-Cysteine L-homocysteine-lyase (deaminating), EC 4.4.1.1
   H2O + L-Cysteine → NH3 + Pyruvate + H2S  (cytosol)
   Genes: peg.94

346. 3-demethylubiquinone-9 3-o-methyltransferase, EC 2.1.1.64
   S-Adenosyl-L-methionine + 2-Octaprenyl-3-methyl-5-hydroxy-6-methoxy-1,4-benzoquinone ⇌ S-Adenosyl-homocysteine + Ubiquinone-8  (cytosol)
   Genes: peg.822

347. Phosphatidylglycerol synthase (n-C18:1), EC 2.7.8.5
   Glycerol-3-phosphate + CDP-1,2-dioctadec-11-enoylglycerol ⇌ CMP + Phosphatidylglycerophosphate dioctadec-11-enoyl  (cytosol)
   Genes: peg.1819

348. phosphatidylglycerol phosphate phosphatase (n-C18:1), EC 3.1.3.27
   H2O + Phosphatidylglycerophosphate dioctadec-11-enoyl → Phosphate + H+ + Phosphatidylglycerol dioctadec-11-enoyl  (cytosol)
   Genes: peg.3077

349. Lysophospholipase L1 (2-acylglycerophosphotidate, n-C14:1) (periplasm), EC 3.1.1.5
   H2O + 1-tetradec-7-enoyl-sn-glycerol 3-phosphate ⇌ H+ + Glycerol-3-phosphate + tetradecenoate  (cytosol)
   Genes: peg.3442

350. glycerol-3-phosphate acyltransferase (C16:1), EC 2.3.1.15
   Glycerol-3-phosphate + Hexadecenoyl-ACP → ACP + 1-hexadec-9-enoyl-sn-glycerol 3-phosphate  (cytosol)
   Genes: peg.1510 and peg.2146

351. 1-hexadec-7-enoyl-sn-glycerol 3-phosphate O-acyltransferase (n-C16:1), EC 2.3.1.51
   Hexadecenoyl-ACP + 1-hexadec-9-enoyl-sn-glycerol 3-phosphate → ACP + 1,2-dihexadec-9-enoyl-sn-glycerol 3-phosphate  (cytosol)
   Genes: peg.277

352. diacylglycerol kinase (n-C16:1), EC 2.7.1.107
   ATP + 1,2-Diacyl-sn-glycerol dihexadec-9-enoyl ⇌ ADP + 1,2-dihexadec-9-enoyl-sn-glycerol 3-phosphate  (cytosol)
   Genes: peg.3081

353. CDP-diacylglycerol synthetase (n-C16:1), EC 2.7.7.41
   CTP + 1,2-dihexadec-9-enoyl-sn-glycerol 3-phosphate ⇌ PPi + CDP-1,2-dihexadec-9-enoylglycerol  (cytosol)
   Genes: peg.1244

354. Phosphatidylserine syntase (n-C16:1), EC 2.7.8.8
   L-Serine + CDP-1,2-dihexadec-9-enoylglycerol → CMP + H+ + phosphatidylserine dihexadec-9-enoyl  (cytosol)
   Genes: peg.686

355. Phospholipase A2 (phosphatidate, n-C16:1) (periplasm), EC 3.1.1.4
   H2O + 1,2-dihexadec-9-enoyl-sn-glycerol 3-phosphate ⇌ H+ + hexadecenoate + 1-hexadec-9-enoyl-sn-glycerol 3-phosphate  (cytosol)
   Genes: peg.767

356. fatty-acid--CoA ligase (hexadecenoate), peroxisomal, EC 6.2.1.3
   ATP + CoA + H+ + hexadecenoate → PPi + AMP + Hexadecenoyl-CoA  (cytosol)
   Genes: peg.2483 or peg.283 or peg.2865 or peg.3482 or peg.460 or peg.544 or peg.674 or peg.811 or peg.958

357. Phospholipase A2 (phosphatidylethanolamine, n-C16:1) (periplasm), EC 3.1.1.4
   H2O + phosphatidylethanolamine dihexadec-9enoyl ⇌ H+ + hexadecenoate + 1-Acyl-sn-glycero-3-phosphoethanolamine hexadec-9-enoyl  (cytosol)
   Genes: peg.767

358. Phospholipase A2 (phosphatidylglycerol, n-C16:1) (periplasm), EC 3.1.1.4
   H2O + Phosphatidylglycerol dihexadec-9-enoyl ⇌ H+ + hexadecenoate + 1-Acyl-sn-glycero-3-phosphoglycerol hexadec-9-enoyl  (cytosol)
   Genes: peg.767

359. Phosphatidylglycerol synthase (n-C14:1), EC 2.7.8.5
   Glycerol-3-phosphate + CDP-1,2-ditetradec-7-enoylglycerol ⇌ CMP + Phosphatidylglycerophosphate ditetradec-7-enoyl  (cytosol)
   Genes: peg.1819

360. phosphatidylglycerol phosphate phosphatase (n-C14:1), EC 3.1.3.27
   H2O + Phosphatidylglycerophosphate ditetradec-7-enoyl → Phosphate + H+ + Phosphatidylglycerol ditetradec-7-enoyl  (cytosol)
   Genes: peg.3077

361. Phospholipase A1 (phosphatidylglycerol, n-C14:1) (periplasm), EC 3.1.1.32
   H2O + Phosphatidylglycerol ditetradec-7-enoyl ⇌ H+ + tetradecenoate + 2-Acyl-sn-glycero-3-phosphoglycerol tetradec-7-enoyl  (cytosol)
   Genes: peg.767

362. Phospholipase A2 (phosphatidylethanolamine, n-C14:1) (periplasm), EC 3.1.1.4
   H2O + phosphatidylethanolamine ditetradec-7-enoyl ⇌ H+ + tetradecenoate + 1-Acyl-sn-glycero-3-phosphoethanolamine tetradec-7-enoyl  (cytosol)
   Genes: peg.767

363. Phospholipase A2 (phosphatidylglycerol, n-C14:1) (periplasm), EC 3.1.1.4
   H2O + Phosphatidylglycerol ditetradec-7-enoyl ⇌ H+ + tetradecenoate + 1-Acyl-sn-glycero-3-phosphoglycerol tetradec-7-enoyl  (cytosol)
   Genes: peg.767

364. glycerol-3-phosphate acyltransferase (C18:1), EC 2.3.1.15
   Glycerol-3-phosphate + Octadecenoyl-ACP → ACP + 1-octadec-11-enoyl-sn-glycerol 3-phosphate  (cytosol)
   Genes: peg.1510 and peg.2146

365. 1-octadec-7-enoyl-sn-glycerol 3-phosphate O-acyltransferase (n-C18:1), EC 2.3.1.51
   Octadecenoyl-ACP + 1-octadec-11-enoyl-sn-glycerol 3-phosphate → ACP + 1,2-dioctadec-11-enoyl-sn-glycerol 3-phosphate  (cytosol)
   Genes: peg.277

366. CDP-diacylglycerol synthetase (n-C18:1), EC 2.7.7.41
   CTP + 1,2-dioctadec-11-enoyl-sn-glycerol 3-phosphate ⇌ PPi + CDP-1,2-dioctadec-11-enoylglycerol  (cytosol)
   Genes: peg.1244

367. Phosphatidylserine syntase (n-C18:1), EC 2.7.8.8
   L-Serine + CDP-1,2-dioctadec-11-enoylglycerol → CMP + H+ + phosphatidylserine dioctadec-11-enoyl  (cytosol)
   Genes: peg.686

368. diacylglycerol kinase (n-C18:1), EC 2.7.1.107
   ATP + 1,2-Diacyl-sn-glycerol dioctadec-11-enoyl ⇌ ADP + 1,2-dioctadec-11-enoyl-sn-glycerol 3-phosphate  (cytosol)
   Genes: peg.3081

369. Phospholipase A1 (phosphatidate, n-C18:1) (periplasm), EC 3.1.1.32
   H2O + 1,2-dioctadec-11-enoyl-sn-glycerol 3-phosphate ⇌ H+ + octadecenoate + 2-octadec-11-enoyl-sn-glycerol 3-phosphate  (cytosol)
   Genes: peg.767